One subsystem of 912594.4 (emmamglass/ProbioticsAndWomensHealth), a genome-scale metabolic model of Mycolicibacterium iranicum: 23 reactions and 49 genes.
The model file names no subsystems; reactions are grouped by the subsystem or pathway that their identifiers have in BiGG, VMH, KEGG or MetaCyc, so a group may be only a fragment of its pathway.
The model names genes by KEGG entries, such as mauu:NCTC10437_02208. These are probably homologs, not this organism's own genes.

reaction | equation | compartment | EC | gene rule | PMID
L-Alanine:NAD+ oxidoreductase (deaminating) | H2O + NAD + L-Alanine ⇌ NADH + NH3 + Pyruvate + H+ | cytosol | 1.4.1.1 | mauu:NCTC10437_02208 | -
ALT | 2-Oxoglutarate + L-Alanine ⇌ Pyruvate + L-Glutamate | cytosol | 2.6.1.2 | mauu:NCTC10437_00448 | -
GLUDC | L-Glutamate + H+ → CO2 + GABA | cytosol | 4.1.1.15 | mauu:NCTC10437_01203 | -
Gaba Transaminase | 2-Oxoglutarate + GABA ⇌ L-Glutamate + 4-Oxobutanoate | cytosol | 2.6.1.19 | tsc:TSC_c12900 or mauu:NCTC10437_02416 | -
2-oxoglutarate-glutamate aminotransferase | 2-Oxoglutarate + L-Aspartate ⇌ L-Glutamate + Oxaloacetate | cytosol | 2.6.1.1 | thep:DYI95_001560 | -
GOGAT | NADP + 2 L-Glutamate ⇌ NADPH + 2-Oxoglutarate + L-Glutamine + H+ | cytosol | 1.4.1.13 | sulz:C1J03_22210 or fno:Fnod_1736 or mva:Mvan_5697 or mgi:Mflv_1114 or mva:Mvan_2823 or msp:Mspyr1_29370 | -
Glutamate Dehydrogenase 2 | H2O + NADP + L-Glutamate ⇌ NADPH + NH3 + 2-Oxoglutarate + H+ | cytosol | 1.4.1.3, 1.4.1.4 | sulz:C1J03_22210 or fno:Fnod_1736 or mva:Mvan_5697 or mgi:Mflv_1114 or mva:Mvan_2823 or msp:Mspyr1_29370 | -
L-Glutamate:NAD+ oxidoreductase (deaminating) | H2O + NAD + L-Glutamate ⇌ NADH + NH3 + 2-Oxoglutarate + H+ | cytosol | 1.4.1.2, 1.4.1.3, 1.4.1.4 | mauu:NCTC10437_03815 | -
2-Oxoglutaramate amidohydrolase | 2-Oxoglutaramate + H2O ⇌ NH3 + 2-Oxoglutarate | cytosol | 3.5.1.-, 3.5.1.111, 3.5.1.3 | metz:METMT2_0184 or mema:MMAB1_0883 | -
GLUN | H2O + L-Glutamine → NH3 + L-Glutamate | cytosol | 3.5.1.2, 3.5.1.38, 6.3.5.4 | mvq:MYVA_2566 or mvq:MYVA_2565 or haxi:HAALTHF_04080n or pit:PIN17_A1327 or fsy:FsymDg_3316 | -
Glucosamine--Fructose-6-Phosphate Aminotransferase (Isomerizing) | L-Glutamine + D-fructose-6-phosphate ⇌ L-Glutamate + D-Glucosamine phosphate | cytosol | 2.6.1.16 | red:roselon_00100 or noa:BKM31_35750 or mgi:Mflv_4939 | -
Glutamate-Ammonia Ligase | ATP + NH3 + L-Glutamate → ADP + Phosphate + L-Glutamine + H+ | cytosol | 6.3.1.2 | msa:Mycsm_04755 or mauu:NCTC10437_03477 or kphy:AOZ06_15495 or mvq:MYVA_5389 or mva:Mvan_4030 or mva:Mvan_3585 or mgi:Mflv_3319 or mva:Mvan_2278 | -
AS | H2O + ATP + L-Aspartate + L-Glutamine → L-Asparagine + PPi + AMP + L-Glutamate + 2 H+ | cytosol | 6.3.5.4 | brn:D1F64_16755 or mjd:JDM601_3640 or mva:Mvan_3565 or mva:Mvan_2276 | -
(S)-1-Pyrroline-5-Carboxylate:Nadp+ Oxidoreductase | 2 H2O + NADP + 1-Pyrroline-5-carboxylate ⇌ NADPH + L-Glutamate + H+ | cytosol | 1.5.1.12 | mauu:NCTC10437_04256 | -
1-Pyrroline-5-Carboxylate Dehydrogenase | 2 H2O + NAD + 1-Pyrroline-5-carboxylate ⇌ NADH + L-Glutamate + H+ | cytosol | 1.5.1.12 | mauu:NCTC10437_04256 | -
ASNN | H2O + L-Asparagine → NH3 + L-Aspartate | cytosol | 3.5.1.1, 3.5.1.38 | slau:SLA_1544 or mgi:Mflv_3641 | -
L-ASPARTATE-OXIDASE-RXN | H2O + O2 + L-Aspartate → NH3 + H2O2 + Oxaloacetate | cytosol | 1.4.3.16, 1.4.3.2 | mva:Mvan_2799 | -
2-Oxosuccinamate amidohydrolase | 2-Oxosuccinamate + H2O ⇌ NH3 + Oxaloacetate | cytosol | 3.5.1.-, 3.5.1.3 | metz:METMT2_0184 or mema:MMAB1_0883 | -
L-Aspartate ammonia-lyase | L-Aspartate ⇌ NH3 + Fumarate | cytosol | 3.5.1.38, 4.3.1.1 | ial:IALB_2646 | -
2-(Nomega-L-arginino)succinate arginine-lyase (fumarate-forming) | L-Argininosuccinate ⇌ L-Arginine + Fumarate | cytosol | 4.3.2.1 | mgi:Mflv_3523 or cbol:CGC65_22565 | -
ARGSS | ATP + L-Aspartate + Citrulline → PPi + AMP + 2 H+ + L-Argininosuccinate | cytosol | 6.3.4.5 | mva:Mvan_3308 | -
Succinate-Semialdehyde Dehydrogenase (Nad(P)+) | 4-Oxobutanoate + H2O + NADP ⇌ NADPH + Succinate + 2 H+ | cytosol | 1.2.1.16, 1.2.1.79 | hdl:HALDL1_15620 or mrh:MycrhN_0115 or mauu:NCTC10437_04799 or myn:MyAD_21345 or mcb:Mycch_4272 or jme:EEW87_003360 | -
Succinate-semialdehyde dehydrogenase | H2O + NAD + 4-Oxobutanoate ⇌ NADH + Succinate + 2 H+ | cytosol | 1.2.1.16, 1.2.1.24 | hdl:HALDL1_15620 or mrh:MycrhN_0115 or mauu:NCTC10437_04799 or myn:MyAD_21345 or mcb:Mycch_4272 or jme:EEW87_003360 | -

Genes: mauu:NCTC10437_00448, mvq:MYVA_2566, mvq:MYVA_2565, haxi:HAALTHF_04080n, pit:PIN17_A1327, fsy:FsymDg_3316, hdl:HALDL1_15620, mrh:MycrhN_0115, mauu:NCTC10437_04799, myn:MyAD_21345, mcb:Mycch_4272, jme:EEW87_003360, mauu:NCTC10437_01203, thep:DYI95_001560, tsc:TSC_c12900, mauu:NCTC10437_02416, sulz:C1J03_22210, fno:Fnod_1736, mva:Mvan_5697, mgi:Mflv_1114, mva:Mvan_2823, msp:Mspyr1_29370, mauu:NCTC10437_03815, mgi:Mflv_3523, cbol:CGC65_22565, brn:D1F64_16755, mjd:JDM601_3640, mva:Mvan_3565, mva:Mvan_2276, red:roselon_00100, noa:BKM31_35750, mgi:Mflv_4939, mva:Mvan_2799, slau:SLA_1544, mgi:Mflv_3641, ial:IALB_2646, msa:Mycsm_04755, mauu:NCTC10437_03477, kphy:AOZ06_15495, mvq:MYVA_5389, mva:Mvan_4030, mva:Mvan_3585, mgi:Mflv_3319, mva:Mvan_2278, mva:Mvan_3308, mauu:NCTC10437_02208, metz:METMT2_0184, mema:MMAB1_0883, mauu:NCTC10437_04256

Subsystem: Alanine, aspartate and glutamate metabolism